One subsystem of Merdicola_sp001915925_corn_gapFilled_adapted (ParkinsonLab/Chicken_microbiome), a genome-scale metabolic model of an organism or community that the file does not name: 4 reactions and 1 gene.

1. 3alpha-Hydroxy-5beta-cholanate:NAD+ oxidoreductase, EC 1.1.1.52
   NAD + Lithocholate ⇌ H+ + NADH + 3-Oxo-5beta-cholanate  (cytosol)
   Genes: k141_557_2699_1131
   KEGG R04139; MetaNetX MNXR108682

2. 3,7,12-trioxo-5beta-cholanate dehydrogenase, EC 1.1.1.52
   NAD + Cholate ⇌ H+ + NADH + (5beta,7alpha,12alpha)-7,12-dihydroxy-3-oxocholan-24-oate  (cytosol)
   Genes: k141_557_2699_1131

3. 3alpha-hydroxycholanate dehydrogenase (NAD+) utilizing DCA, EC 1.1.1.52
   NAD + Deoxycholate ⇌ H+ + NADH + (5beta,12alpha)-12-hydroxy-3-oxocholan-24-oate  (cytosol)
   Genes: k141_557_2699_1131

4. 3-alpha hydroxysteroid dehydrogenase, NAD+ dependent, EC 1.1.1.52
   NAD [cytosol] + Cholate [extracellular space] ⇌ H+ [cytosol] + NADH [cytosol] + (5beta,7alpha,12alpha)-7,12-dihydroxy-3-oxocholan-24-oate [extracellular space]
   Genes: k141_557_2699_1131

Subsystem: iso-bile acids biosynthesis I